# Cardiolipin Biosynthesis CL(15:0/a-15:0/i-16:0/21:0) (SMP0222529)

Organism: Homo sapiens
Category: Metabolite Pathway / Metabolic

## Reactions among these elements
1. Dihydroxyacetone phosphate + NADH => Glycerol 3-phosphate + NAD; catalysed by Glycerol-3-phosphate dehydrogenase [NAD(+)], cytoplasmic (GPD1)
2. CDP-DG(15:0/15:0) + Glycerol 3-phosphate => PGP(15:0/15:0) + Cytidine monophosphate; catalysed by CDP-diacylglycerol--glycerol-3-phosphate 3-phosphatidyltransferase, mitochondrial

## Proteins
Glycerol-3-phosphate dehydrogenase [NAD(+)], cytoplasmic (GPD1, P21695); 1-Acyl-sn-glycerol-3-phosphate acyltransferase epsilon (AGPAT5, Q9NUQ2); Phosphatidate cytidylyltransferase 2 (CDS2, O95674); CDP-diacylglycerol--glycerol-3-phosphate 3-phosphatidyltransferase, mitochondrial (PGS1, Q32NB8); Phosphatidylglycerophosphatase and protein-tyrosine phosphatase 1 (PTPMT1, Q8WUK0); Cardiolipin synthase (CRLS1, Q9UJA2); Glycerol-3-phosphate acyltransferase

## Genes in the diagram
GPAM

## Metabolites
CDP-DG(15:0/15:0); Coenzyme A; Cytidine monophosphate; Cytidine triphosphate; Dihydroxyacetone phosphate; Glycerol 3-phosphate; Hydrogen Ion; LysoPA(15:0/0:0); NAD; NADH; Oleoyl-CoA; PA(15:0/15:0); PG(16:0/16:0); PGP(15:0/15:0); Phosphate; Pyrophosphate; Tetradecanoyl-CoA ; Water

## Summary
Cardiolipin (CL) is an important component of the inner mitochondrial membrane where it constitutes about 20% of the total lipid composition. It is essential for the optimal function of numerous enzymes that are involved in mitochondrial energy metabolism (Wikipedia). Cardiolipin biosynthesis occurs mainly in the mitochondria, but there also exists an alternative synthesis route for CDP-diacylglycerol that takes place in the endoplasmic reticulum. This second route may supplement this pathway. All membrane-localized enzymes are coloured dark green in the image. First, dihydroxyacetone phosphate (or glycerone phosphate) from glycolysis is used by the cytosolic enzyme glycerol-3-phosphate dehydrogenase [NAD(+)] to synthesize sn-glycerol 3-phosphate. Second, the mitochondrial outer membrane enzyme glycerol-3-phosphate acyltransferase esterifies an acyl-group to the sn-1 position of sn-glycerol 3-phosphate to form 1-acyl-sn-glycerol 3-phosphate (lysophosphatidic acid or LPA). Third, the enzyme 1-acyl-sn-glycerol-3-phosphate acyltransferase converts LPA into phosphatidic acid (PA or 1,2-diacyl-sn-glycerol 3-phosphate) by esterifying an acyl-group to the sn-2 position of the glycerol backbone. PA is then transferred to the inner mitochondrial membrane to continue cardiolipin synthesis. Fourth, magnesium-dependent phosphatidate cytidylyltransferase catalyzes the conversion of PA into CDP-diacylglycerol. Fifth, CDP-diacylglycerol--glycerol-3-phosphate 3-phosphatidyltransferase synthesizes phosphatidylglycerophosphate (PGP). Sixth, phosphatidylglycerophosphatase and protein-tyrosine phosphatase dephosphorylates PGP to form phosphatidylglycerol (PG). Last, cardiolipin synthase catalyzes the synthesis of cardiolipin by transferring a phosphatidyl group from a second CDP-diacylglycerol to PG. It requires a divalent metal cation cofactor.

## References
PMID 16678169, PMID 21173190, PMID 22409430, PMID 16460752, PMID 24549054, PMID 7772607, PMID 14702039, PMID 17974005